Model Exported from COBRA Toolbox (LucaKristinas/msc-thesis-metabolism-to-ecology): genome-scale metabolic model of an organism or community that the file does not name
File iMS520_red2.sbml in the GitHub repository LucaKristinas/msc-thesis-metabolism-to-ecology.

The model has 248 reactions, 510 metabolites and 168 genes. Metabolites by compartment: cytosol 434, extracellular 76.

Subsystems (reactions, genes):
- Transport: 84, 92
- Exchange: 76, 0
- Glycolysis/Gluconeogenesis: 10, 7
- Lacto-N-biose: 8, 8
- Pyruvate Metabolism: 7, 6
- Galactose Metabolism: 7, 8
- Galacto-N-biose pathway: 6, 8
- Valine, Leucine, Isoleucine Metabolism: 5, 2
- Pentose Phosphate Pathway: 5, 3
- Citric Acid Cycle: 4, 2
- Purine Pyrimidine Biosynthesis: 4, 0
- Nucleotide sugars Metabolism: 3, 2
- Pentose and Glucoronate Interconversions: 3, 3
- Reactions with no subsystem: 3, 16
- Tyrosine, Tryptophan, Phenylalanine Metabolism: 3, 0
- Pentose phosphate pathway: 2, 3
- Phosphoketolase pathway: 2, 1
- Phosphoketolase Pathway: 2, 1
- Anaplerotic Reactions: 2, 2
- Unassigned: 2, 1
- Glutamate Metabolism: 2, 0
- Membrane Lipid Metabolism: 2, 0
- Glycine, Serine Threonine Metabolism: 2, 0
- Starch sucrose Metabolism: 2, 0
- Purine Metabolism: 2, 0
- Pyrimidine Metabolism: 2, 0
- Tyrosine, Tryptophan, Phenylalanine Biosynthesis: 2, 0
- Valine, Leucine, Isoleucine Biosynthesis: 2, 0
- Glycolysis: 1, 1
- Pentose phosphate pathwa: 1, 2
- Starch sucrose MetabolismGalactose Metabolism: 1, 2
- Fructose and Mannose Metabolism: 1, 1
- Fatty Acid Metabolism: 1, 2
- Polyketide sugar unit biosynthesis: 1, 1
- Streptomycin biosynthesis: 1, 1
- Thiamine Metabolism: 1, 1
- Porphyrin and chlorophyll Metabolism: 1, 0
- Energy Metabolism: 1, 8
- Nucleotide Sugar Metabolism: 1, 1
- Pentose and Glucoronate Metabolism: 1, 0
- Citrate Acid Cycle: 1, 0
- Alanine Aspartate Metabolism: 1, 0
- Aminoacyl-tRNA Biosynthesis: 1, 0
- Arginine Proline Metabolism: 1, 0
- Arginine proline Metabolism: 1, 0
- Proline, Arginine Metabolism: 1, 0
- Cell Envelope Biosynthesis: 1, 0
- Cysteine Metabolism: 1, 0
- Folate Biosynthesis: 1, 0
- Folate Metabolism: 1, 0
- Aminosugars Metabolism: 1, 0
- Nicotinate nicotinamide Metabolism: 1, 0
- Glycerolipid Metabolism: 1, 0
- Glycerophospholipid Metabolism: 1, 0
- Glycine, serine threonine Metabolism: 1, 0
- Glycogen Metabolism: 1, 0
- Histidine Metabolism: 1, 0
- Lysine Biosynthesis: 1, 0
- Threonine Lysine Metabolism: 1, 0
- Methionine Metabolism: 1, 0
- Nicotinate and Nicotinamide Metabolism: 1, 0
- Nicotinate and nicotinamide Metabolism: 1, 0
- Pantothenate and CoA biosynthesis: 1, 0
- Nucleotide Salvage Pathway: 1, 0
- One Carbon Pool by Folate: 1, 0
- Other: 1, 0
- Oxidative Phosphorylation: 1, 0
- Phenylalanine, tyrosine tryptophan biosynthesis: 1, 0
- Terpenoid Biosynthesis: 1, 0
- tRNA Charging: 1, 0
- Valine, leucine isoleucine degradationValine, leucine isoleucine biosynthesis: 1, 0
- Vitamine B6 Metabolism: 1, 0

Biomass reaction Biomass Rxn: 20.0314 ATP + 15.2188 H2O + 0.166976 L-Asparaginyl-tRNA(Asn) + 0.507959 L-Alanyl-tRNA(Ala) + 0.011702 Ammonium + 0.000335 Nicotinamide adenine dinucleotide phosphate - reduced + 0.000112 Nicotinamide adenine dinucleotide phosphate + 4.5e-05 Nicotinamide adenine dinucleotide - reduced + 0.001787 Nicotinamide adenine dinucleotide + 0.222668 L-Prolyl-tRNA(Pro) + 0.000279 Acetyl-CoA + 0.000168 Coenzyme A + 0.295197 L-Arginyl-tRNA(Arg) + 0.048519 L-Cysteinyl-tRNA(Cys) + 0.11693 L-Histidyl-tRNA(His) + 0.17531 L-Lysine-tRNA (Lys) + 9.8e-05 Succinyl-CoA + 0.000223 5,10-Methylenetetrahydrofolate + 0.000223 S-Adenosyl-L-methionine + 0.000223 5,6,7,8-Tetrahydrofolate + 0.000223 5-Methyltetrahydrofolate + 0.062542 L-Tryptophanyl-tRNA(Trp) + 0.000223 chorismate + 0.129147 L-Tyrosyl-tRNA(Tyr) + 0.420675 L-Leucyl-tRNA(Leu) + 0.376184 L-Valyl-tRNA(Val) + 0.259191 L-Isoleucyl-tRNA(Ile) + 0.290882 L-Glutamyl-tRNA(Glu) + 0.278511 L-Threonyl-tRNA(Thr) + 0.37212 Glycyl-tRNA(Gly) + 0.274671 L-Seryl-tRNA(Ser) + 0.311355 L-Aspartyl-tRNA(Asp) + 0.13065 L-Methionyl-tRNA (Met) + 0.167557 L-Phenylalanyl-tRNA(Phe) + 0.173917 L-Glutaminyl-tRNA(Gln) + 0.029901 UTP + 5.5e-05 Undecaprenyl diphosphate + 0.079033 Peptidoglycan subunit (A3_beta) + 2e-06 Biotin + 3.1e-05 Malonyl-CoA + 0.154865 Capsular polysaccharide subunit (Bifidobacteria specific) + 0.040848 CTP + 0.030386 phosphatidylglycerol (BIF-specific) + 0.021788 Compound 15 (BIF-specific glycophospholipid) + 0.047424 cardiolipin (BIF-specific) + 0.014942 Compound 17 (BIF-specific glycophospholipid) + 0.002931 Lipoteichoic acid (Bifido-specific) + 0.000223 Thiamine diphosphate + 0.052715 GTP + 0.000223 Pyridoxal 5'-phosphate + 0.000223 Riboflavin + 0.007021 Fe2+ + 0.000223 Adenosylcobalamin + 0.000223 10-Formyltetrahydrofolate + 0.037396 dCTP + 0.024416 dTTP + 0.024416 dATP + 0.0373963 dGTP + 0.004681 Chloride + 0.00312 Co2+ + 0.007801 magnesium + 0.00312 Mn2+ + 0.007021 Fe3+ + 0.00312 molybdate + 0.175525 potassium + 0.000223 Menaquinone 4 + 0.004681 Calcium + 0.00312 zinc + 0.00312 Cu2+ => 20 ADP + 20 H+ + 19.9961 Phosphate + 0.507959 tRNA(Ala) + 0.27849 Diphosphate + 0.166976 tRNA(Asn) + 0.222668 tRNA(Pro) + 0.295197 tRNA(Arg) + 0.048519 tRNA(Cys) + 0.11693 tRNA(His) + 0.17531 tRNA(Lys) + 0.062542 tRNA(Trp) + 0.129147 tRNA(Tyr) + 0.420675 tRNA(Leu) + 0.376184 tRNA(Val) + 0.259191 tRNA(Ile) + 0.290882 tRNA (Glu) + 0.278511 tRNA(Thr) + 0.37212 tRNA(Gly) + 0.274671 tRNA(Ser) + 0.311355 tRNA(Asp) + 0.13065 tRNA(Met) + 0.167557 tRNA(Phe) + 0.173917 tRNA(Gln)